One subsystem of AGORA2 Bacillus cereus VD169, a genome-scale metabolic model of Bacillus cereus VD169, version 2.01: 38 reactions and 77 genes.

1. 2-Hydroxy-3-keto-5-methylthiopentenyl-1-phosphate isomerase, EC 5.3.2.5
   2-Hydroxy-3-keto-5-methylthiopentenyl-1-phosphate → 2,3-diketo-5-methylthio-1-phosphopentane  (cytosol)
   Genes: IKA_RS18910 or WP_000014181.1

2. Acireductone Synthase (Homo Sapiens)
   2,3-diketo-5-methylthio-1-phosphopentane + H2O → 1,2-Dihydroxy-5-(Methylthio)Pent-1-En-3-One + H+ + phosphate  (cytosol)
   Genes: WP_000027461.1 or IKA_RS18915

3. Acireductone Dixoygenase 1 (Homo Sapiens)
   1,2-Dihydroxy-5-(Methylthio)Pent-1-En-3-One + O2 → 2-keto-4-methylthiobutyrate + Formate + H+  (cytosol)
   Genes: IKA_RS18925

4. 2-keto-4-methylthiobutyrate transamination, EC 2.6.1.5, 2.6.1.57
   2-keto-4-methylthiobutyrate + L-glutamate → 2-Oxoglutarate + L-methionine  (cytosol)
   Genes: IKA_RS18905

5. Methionine Adenosyltransferase, EC 2.5.1.6
   ATP + H2O + L-methionine → S-Adenosyl-L-methionine + phosphate + Diphosphate  (cytosol)
   Genes: IKA_RS22790

6. Methyltransferase, EC 2.1.1.-
   5 Methyltetrahydropteroyltri L glutamate + S-Adenosyl-L-homocysteine + H+ ⇌ S-Adenosyl-L-methionine + Tetrahydropteroyltri L glutamate  (cytosol)
   Genes: IKA_RS18735 or WP_001007609.1

7. S-Adenosyl-L-methionine DNA cytosine-5--methyltransferase
   S-Adenosyl-L-methionine + DNA cytosine → S-Adenosyl-L-homocysteine + DNA 5-methylcytosine + H+  (cytosol)
   Genes: IKA_RS20650

8. Adenosylhomocysteinase, EC 3.3.1.1
   S-Adenosyl-L-homocysteine + H2O ⇌ Adenosine + L-homocysteine  (cytosol)
   Genes: IKA_RS07455 or WP_000184436.1 or WP_000844925.1 or WP_001007286.1 or IKA_RS20070 or IKA_RS01210 or WP_000798724.1 or WP_000709539.1 or WP_000806319.1 or IKA_RS13590 or IKA_RS13585 or WP_000816763.1

9. O-Acetyl-L-homoserine acetate-lyase, EC 2.5.1.49
   O-Acetyl-L-homoserine + Reduced thioredoxin + thiosulfate(2-) ⇌ Acetate + H+ + L-homocysteine + Sulfite + Oxidized thioredoxin  (cytosol)
   Genes: IKA_RS25900 or IKA_RS20060

10. cysteine synthase (Thiosulfate), EC 2.5.1.47
   O-Acetyl-L-serine + Reduced thioredoxin + thiosulfate(2-) ⇌ Acetate + L-cysteine + H+ + Sulfite + Oxidized thioredoxin  (cytosol)
   Genes: IKA_RS26660 or WP_001103883.1 or IKA_RS08340

11. Cysteine Desulfhydrase, EC 4.4.1.1
   L-cysteine + H2O → Hydrogen sulfide + Ammonium + Pyruvate  (cytosol)
   Genes: IKA_RS20635 or (WP_001201908.1 or WP_001175821.1 or WP_000122299.1 or IKA_RS23565 or IKA_RS20065)

12. O-acetylhomoserine (thiol)-lyase, EC 2.5.1.49
   O-Acetyl-L-homoserine + Hydrogen sulfide → Acetate + H+ + L-homocysteine  (cytosol)
   Genes: 1053241.3.5119.peg

13. Cystathionine Beta-Synthase, EC 4.2.1.22
   L-homocysteine + L-serine → L-cystathionine + H2O  (cytosol)
   Genes: 1053241.3.1606_5.peg or 1053241.3.4082_8.peg or 1053241.3.5264_5.peg

14. Cystathionine G-Lyase, EC 4.4.1.1
   L-cystathionine + H2O → 2-Oxobutanoate + L-cysteine + Ammonium  (cytosol)
   Genes: IKA_RS20635

15. O-Acetyl-L-homoserine succinate-lyase (adding cysteine), EC 2.5.1.48
   O-Acetyl-L-homoserine + L-cysteine → Acetate + L-cystathionine + H+  (cytosol)
   Genes: 1053241.3.3967.peg

16. cystathionine b-lyase, EC 4.4.1.8
   L-cystathionine + H2O → L-homocysteine + Ammonium + Pyruvate  (cytosol)
   Genes: 1053241.3.4639_13.peg

17. Methionine Synthase, EC 2.1.1.13
   5-Methyltetrahydrofolate + L-homocysteine → H+ + L-methionine + 5,6,7,8-Tetrahydrofolate  (cytosol)
   Genes: 1053241.3.3965.peg

18. methionine g lyase, EC 4.4.1.11
   H2O + L-methionine → 2-Oxobutanoate + Methanethiol + Ammonium  (cytosol)
   Genes: WP_001046615.1

19. L-methionine methanethiol-lyase
   L-methionine ⇌ 2-Aminobut-2-enoate + Methanethiol  (cytosol)
   Genes: WP_001046615.1

20. L-methionine-S-oxide reductase, reversible, EC 1.8.4.13, 1.8.4.14
   L-Methionine Sulfoxide + Reduced thioredoxin ⇌ H2O + L-methionine + Oxidized thioredoxin  (cytosol)
   Genes: IKA_RS26050 or IKA_RS08395

21. 5 methyltetrahydropteroyltriglutamate homocysteine S methyltransferase, EC 2.1.1.14
   5 Methyltetrahydropteroyltri L glutamate + L-homocysteine → L-methionine + Tetrahydropteroyltri L glutamate  (cytosol)
   Genes: 1053241.3.3709_18.peg

22. 3-sulfolactate bisulfite-lyase
   3-Sulfolactate ⇌ H+ + Pyruvate + Sulfite  (cytosol)
   Genes: WP_000581478.1 or WP_001145269.1 or IKA_RS24960 or IKA_RS03685 or WP_002195179.1 or IKA_RS14635

23. 3-Mercaptopyruvate:Cyanide Sulfurtransferase, EC 2.8.1.2
   3-mercaptopyruvate + Sulfite → Pyruvate + thiosulfate(2-)  (cytosol)
   Genes: WP_000815856.1 or IKA_RS19320

24. O-succinylhomoserine lyase reversible, EC 4.2.99.9
   L-cysteine + O-Succinyl-L-homoserine ⇌ L-cystathionine + H+ + Succinate  (cytosol)
   Genes: WP_000103897.1 or IKA_RS20060

25. cysteine synthase, EC 2.5.1.47
   O-Acetyl-L-serine + Hydrogen sulfide → Acetate + L-cysteine + H+  (cytosol)
   Genes: 1053241.3.1606_5.peg or 1053241.3.4082_8.peg or 1053241.3.5264_5.peg

26. O-succinylhomoserine lyase (H2S), irreversible, EC 4.2.99.9
   Hydrogen sulfide + O-Succinyl-L-homoserine → H+ + L-homocysteine + Succinate  (cytosol)
   Genes: IKA_RS25900

27. S-adenosylhomocysteine nucleosidase reversible, EC 3.2.2.9
   S-Adenosyl-L-homocysteine + H2O ⇌ Adenine + S-Ribosyl-L-homocysteine  (cytosol)
   Genes: (IKA_RS13160 or IKA_RS11595 or IKA_RS20645) and (IKA_RS20645 or WP_000859292.1 or WP_000151939.1 or IKA_RS13160 or IKA_RS11595)

28. S-ribosylhomocysteine cleavage enzyme, EC 4.4.1.21
   S-Ribosyl-L-homocysteine → 4,5-dihydroxy-2,3-pentanedione + L-homocysteine  (cytosol)
   Genes: WP_001141371.1 or IKA_RS22950

29. S-adenosyl-L-methionine:(S)-corytuberine N-methyltransferase
   S-Adenosyl-L-methionine + (S)-Corytuberine ⇌ S-Adenosyl-L-homocysteine + Magnoflorine  (cytosol)
   Genes: IKA_RS05560 or WP_000444382.1

30. S-adenosyl-L-methionine:S-adenosyl-L-methionine 3-amino-3-carboxypropyltransferase
   3 S-Adenosyl-L-methionine ⇌ 3 5-Methylthioadenosine + 4 H+ + Nicotianamine  (cytosol)
   Genes: WP_001103883.1 or IKA_RS26660 or IKA_RS08340

31. homoserine O-trans-acetylase, EC 2.3.1.31
   Acetyl-CoA + L-homoserine ⇌ O-Acetyl-L-homoserine + CoA  (cytosol)
   Genes: 1053241.3.4481.peg

32. homoserine O-succinyltransferase, EC 2.3.1.46
   L-homoserine + Succinyl-CoA → CoA + O-Succinyl-L-homoserine  (cytosol)
   Genes: 1053241.3.5118.peg

33. O-succinylhomoserine lyase (elimination)
   H2O + O-Succinyl-L-homoserine → 2-Oxobutanoate + H+ + Ammonium + Succinate  (cytosol)
   Genes: IKA_RS20060 or WP_000103897.1

34. 3-Mercaptolactate:NAD+ Oxidoreductase, EC 1.1.1.27
   3-Mercaptolactate + NAD+ ⇌ H+ + 3-mercaptopyruvate + NADH  (cytosol)
   Genes: IKA_RS24030 or IKA_RS23375 or WP_000715321.1 or IKA_RS08755 or WP_000715339.1 or WP_000820648.1

35. 3-Mercaptopyruvate Sulfurtransferase, EC 2.8.1.2
   hydrogen cyanide + 3-mercaptopyruvate → H+ + Pyruvate + thiocyanate  (cytosol)
   Genes: WP_000815856.1 or IKA_RS19320

36. RE3009C
   Phosphoadenosine phosphosulfate + Reduced thioredoxin → 2 H+ + adenosine 3,5-bismonophosphate(4-) + Sulfite + Oxidized thioredoxin  (cytosol)
   Genes: IKA_RS06595 and IKA_RS06595

37. Serine acetyltransferase (EC 2.3.1.30)
   Acetyl-CoA + L-serine → O-Acetyl-L-serine + CoA  (cytosol)
   Genes: 1053241.3.12_1.peg or 1053241.3.3685_3.peg

38. L-Serine Ammonia-Lyase Ec:4.3.1.17
   L-serine → Ammonium + Pyruvate  (cytosol)
   Genes: (IKA_RS27080 or IKA_RS19435) and (IKA_RS27085 or IKA_RS19430)

Subsystem: Methionine and cysteine metabolism